Alternate Carbon Metabolism in Pseudomonas putida KT2440
Subsystem of m9-EX_T4hcinnm_e:4.04Context_Model (extrevaro/e-merlin), a genome-scale metabolic model of Pseudomonas putida KT2440. It holds 48 reactions and 71 genes.
The model file names no subsystems; reactions are grouped by the subsystem or pathway that their identifiers have in BiGG, VMH, KEGG or MetaCyc, so a group may be only a fragment of its pathway.

1. Allantoate amidohydrolase, EC 3.5.3.9
   Allantoate + 2 H2O + 2 H+ -> CO2 + 2 Ammonium + (-)-Ureidoglycolate  (cytosol)
   Genes: PP_0614 or PP_3530 or PP_4034

2. Altronate hydrolase, EC 4.2.1.7
   D-Altronate -> 2-Dehydro-3-deoxy-D-gluconate + H2O  (cytosol)
   Genes: PP_2834

3. Cytidine hydrolase, EC 3.2.2.3, 3.2.2.8
   Cytidine + H2O -> Cytosine + D-Ribose  (cytosol)
   Genes: PP_2460

4. Ribokinase, EC 2.7.1.15
   ATP C10H12N5O13P3 + D-Ribose -> ADP C10H12N5O10P2 + H+ + Alpha-D-Ribose 5-phosphate  (cytosol)
   Genes: PP_2458

5. Phosphopentomutase, EC 5.4.2, 5.4.2.2, 5.4.2.7
   Alpha-D-Ribose 1-phosphate <-> Alpha-D-Ribose 5-phosphate  (cytosol)
   Genes: PP_1777 or PP_5288

6. 2,3-dehydroadipyl-CoA hydratase, EC 4.2.1.17
   2,3-dehydroadipyl-CoA + H2O <-> (3S)-3-Hydroxyadipyl-CoA  (cytosol)
   Genes: PP_3284

7. 3-hydroxyadipyl-CoA dehydrogenase (NAD+), EC 1.1.1.157, 1.1.1.35
   (3S)-3-Hydroxyadipyl-CoA + NAD+ <-> H+ + NADH + 3-Oxoadipyl-CoA  (cytosol)
   Genes: PP_3282

8. Glycerol-2-phosphate phosphatase, EC 3.1.3.19
   Glycerol 2-phosphate + H2O -> Glycerol + Phosphate  (cytosol)
   Genes: PP_0838

9. Glycerol kinase, EC 2.7.1.30
   ATP C10H12N5O13P3 + Glycerol -> ADP C10H12N5O10P2 + Glycerol 3-phosphate + H+  (cytosol)
   Genes: PP_1075

10. Glycerol-3-phosphate dehydrogenase (NADP), EC 1.1.1.94
   Glycerol 3-phosphate + NADP+ <-> Dihydroxyacetone phosphate + H+ + NADPH  (cytosol)
   Genes: PP_4169

11. Alcohol dehydrogenase (glycerol), EC 1.1.1.21, 1.1.1.72
   D-Glyceraldehyde + H+ + NADH <-> Glycerol + NAD+  (cytosol)
   Genes: PP_0545 or PP_1616 or PP_2694

12. Galactarate dehydratase, EC 4.2.1.42
   D-Galactarate -> 5-Dehydro-4-deoxy-D-glucarate + H2O  (cytosol)
   Genes: PP_3601

13. Gamma-glutamyl-gamma-aminobutyric acid hydrolase, EC 3.5.1.94
   Gamma-glutamyl-gamma aminobutyric acid + H2O -> 4-Aminobutanoate + L-Glutamate  (cytosol)
   Genes: PP_1842 or PP_2179 or PP_3598 or PP_5298

14. Gamma glutamyl putrescine synthase, EC 6.3.1.11
   ATP C10H12N5O13P3 + L-Glutamate + Putrescine -> ADP C10H12N5O10P2 + Gamma-glutamyl-putrescine + H+ + Phosphate  (cytosol)
   Genes: PP_2178 or PP_3148 or PP_4399 or PP_4547 or PP_5183 or PP_5184 or PP_5299

15. Gamma glutamyl putrescine oxidase
   Gamma-glutamyl-putrescine + H2O + O2 -> Gamma-glutamyl-gamma-butyraldehyde + Hydrogen peroxide + Ammonium  (cytosol)
   Genes: PP_2448 or PP_3146 or PP_4020 or PP_4548 or PP_5273

16. Gluconokinase, EC 2.7.1.12
   ATP C10H12N5O13P3 + D-Gluconate -> 6-Phospho-D-gluconate + ADP C10H12N5O10P2 + H+  (cytosol)
   Genes: PP_3416

17. Hydroxypyruvate isomerase, EC 5.3.1.22
   Hydroxypyruvate <-> 2-Hydroxy-3-oxopropanoate  (cytosol)
   Genes: PP_4298

18. Tartronate semialdehyde reductase, EC 1.1.1, 1.1.1.60
   2-Hydroxy-3-oxopropanoate + H+ + NADH <-> (R)-Glycerate + NAD+  (cytosol)
   Genes: PP_4299

19. Hydroxypyruvate reductase (NADPH), EC 1.1.1, 1.1.1.79, 1.1.1.81
   H+ + Hydroxypyruvate + NADPH -> (R)-Glycerate + NADP+  (cytosol)
   Genes: PP_4300

20. Lactaldehyde dehydrogenase, EC 1.2.1.22
   H2O + L-Lactaldehyde + NAD+ -> 2 H+ + L-Lactate + NADH  (cytosol)
   Genes: PP_0545 or PP_2694

21. 3-Methylbutanoyl-CoA:(acceptor) 2,3-oxidoreductase, EC 1.3.8.4, 1.3.8.7, 1.3.99.10
   FAD + Isovaleryl-CoA -> 3-Methylbut-2-enoyl-CoA + FADH2  (cytosol)
   Genes: PP_4064

22. 2-methylcitrate synthase, EC 2.3.3.5
   H2O + Oxaloacetate + Propanoyl-CoA -> 2-Methylcitrate + CoA + H+  (cytosol)
   Genes: PP_2335

23. 2-methylcitrate dehydratase, EC 4.2.1.79
   2-Methylcitrate -> Cis-2-Methylaconitate + H2O  (cytosol)
   Genes: PP_2338

24. 2-methylisocitrate dehydratase, EC 4.2.1.99
   Cis-2-Methylaconitate + H2O <-> Methylisocitrate  (cytosol)
   Genes: PP_2336

25. Maltooligosyltrehalose synthase (maltotetraose)
   Maltotetraose -> Maltosyltrehalose  (cytosol)
   Genes: PP_4053

26. Maltooligosyltrehalose trehalohydrolase (maltosyltrehalose)
   H2O + Maltosyltrehalose -> Maltose C12H22O11 + Trehalose  (cytosol)
   Genes: PP_4051

27. Maltose trehalose isomerase, EC 5.4.99.16
   Trehalose <-> Maltose C12H22O11  (cytosol)
   Genes: PP_2918 or PP_4059

28. Phosphoglycolate phosphatase, EC 3.1.3.18
   2-Phosphoglycolate + H2O -> Glycolate C2H3O3 + Phosphate  (cytosol)
   Genes: PP_0416 or PP_1764

29. Phosphoglucomutase, EC 5.4.2.2, 5.4.2.5, 5.4.2.8
   D-Glucose 1-phosphate <-> D-Glucose 6-phosphate  (cytosol)
   Genes: PP_1777 or PP_3578 or PP_5288

30. Phosphomannomutase, EC 5.4.2.8
   D-Mannose 1-phosphate <-> D-Mannose 6-phosphate  (cytosol)
   Genes: PP_1777 or PP_5288

31. Mannose-6-phosphate isomerase, EC 5.3.1.8
   D-Mannose 6-phosphate <-> D-Fructose 6-phosphate  (cytosol)
   Genes: PP_1277 or PP_1776

32. Phosphate acetyltransferase, EC 2.3.1.222, 2.3.1.8
   Phosphate + Propanoyl-CoA -> CoA + Propanoyl phosphate  (cytosol)
   Genes: PP_0774

33. Ribose 1-phosphokinase
   ATP C10H12N5O13P3 + Alpha-D-Ribose 1-phosphate -> ADP C10H12N5O10P2 + H+ + D-Ribose 1,5-bisphosphate  (cytosol)

34. Ribose-1,5-bisphosphokinase, EC 2.7.4.23
   ATP C10H12N5O13P3 + D-Ribose 1,5-bisphosphate -> ADP C10H12N5O10P2 + 5-Phospho-alpha-D-ribose 1-diphosphate  (cytosol)
   Genes: PP_4469

35. Taurine dioxygenase, EC 1.14.11.17
   2-Oxoglutarate + O2 + Taurine C2H7NO3S -> Aminoacetaldehyde + CO2 + H+ + Sulfite + Succinate  (cytosol)
   Genes: PP_0169 or PP_0230

36. Propanoyl-CoA: succinate CoA-transferase, EC 2.8.3.1
   Propanoyl-CoA + Succinate -> Propionate (n-C3:0) + Succinyl-CoA  (cytosol)
   Genes: PP_0154

37. UDPglucose 4-epimerase, EC 5.1.3.2
   UDPglucose <-> UDPgalactose  (cytosol)
   Genes: PP_0551 or PP_1803 or PP_3129

38. Uridine hydrolase, EC 3.2.2.3
   H2O + Uridine -> D-Ribose + Uracil  (cytosol)
   Genes: PP_2460

39. Acyl-CoA dehydrogenase (pentanoyl-CoA)
   FAD + Pentanoyl-CoA <-> FADH2 + Pent-2-enoyl-CoA  (cytosol)
   Genes: PP_1893 or PP_2216

40. 2-hydroxyethyldisulfide reductase
   2-hydroxyethyldisulfide + 2 Reduced glutathione -> Oxidized glutathione + 2 Mercaptoethanol  (cytosol)
   Genes: PP_2933

41. Aldehyde dehydrogenase (acetaldehyde, NADP), EC 1.2.1.-, 1.2.1.4, 1.2.1.5
   Acetaldehyde + H2O + NADP+ -> Acetate + 2 H+ + NADPH  (cytosol)
   Genes: PP_2492

42. NADPH-dependent curcumin reductase
   Curcumin + H+ + NADPH -> Dihydrocurcumin + NADP+  (cytosol)
   Genes: PP_2476

43. NADPH-dependent dihydrocurcumin reductase
   Dihydrocurcumin + H+ + NADPH -> NADP+ + Tetrahydrocurcumin  (cytosol)
   Genes: PP_2476

44. Arabinose-5-phosphate isomerase, EC 5.3.1.13
   D-Ribulose 5-phosphate <-> D-Arabinose 5-phosphate  (cytosol)
   Genes: PP_0957 or PP_1806

45. Adenosine hydrolase, EC 3.2.2.1, 3.2.2.7, 3.2.2.8
   Adenosine + H2O -> Adenine + D-Ribose  (cytosol)
   Genes: PP_2460

46. Aldehyde dehydrogenase (phenylacetaldehyde, NAD), EC 1.2.1.39, 1.2.1.5
   H2O + NAD+ + Phenylacetaldehyde -> 2 H+ + NADH + Phenylacetic acid  (cytosol)
   Genes: PP_2680 or (PP_3463 and PP_3464 and PP_3465)

47. Phenylacetate-CoA ligase, EC 6.2.1.30
   ATP C10H12N5O13P3 + CoA + Phenylacetic acid -> AMP C10H12N5O7P + Phenylacetyl-CoA + Diphosphate  (cytosol)
   Genes: PP_3279

48. Aldehyde dehydrogenase (acetaldehyde, NAD), EC 1.2.1.3, 1.2.1.5
   Acetaldehyde + H2O + NAD+ -> Acetate + 2 H+ + NADH  (cytosol)
   Genes: PP_0545 or PP_2589 or PP_2694